One subsystem of iMK_draft06 (jdtibochab/sensitivityAnalysis), a genome-scale metabolic model of an organism or community that the file does not name: 276 reactions and 27 genes (part 3 of 3).
The model file names no subsystems; reactions are grouped by the subsystem or pathway that their identifiers have in BiGG, VMH, KEGG or MetaCyc, so a group may be only a fragment of its pathway.

- 1,2-Diacyl-3-O-galactosyl-sn-glycerol(18:1(9Z)/16:2(9Z,12Z)) + 1,2-Diacyl-3-O-galactosyl-sn-glycerol(20:5(5Z,8Z,11Z,14Z,17Z)/16:1(9Z)) -> 1,2-Diacyl-sn-glycerol(20:5(5Z,8Z,11Z,14Z,17Z)/16:1(9Z)) + Digalactosyl-diacylglycerol(18:1(9Z)/16:2(9Z,12Z)) in the chloroplast. Galactolipid galactosyltransferase(18:1(9Z)/16:2(9Z,12Z)), encoded by CylT001094-RA or CylT022892-RA. Reaction included by getModelFromHomology
- 2 1,2-Diacyl-3-O-galactosyl-sn-glycerol(18:1(9Z)/16:2(9Z,12Z)) -> 1,2-Diacyl-sn-glycerol(18:1(9Z)/16:2(9Z,12Z)) + Digalactosyl-diacylglycerol(18:1(9Z)/16:2(9Z,12Z)) in the chloroplast. Galactolipid galactosyltransferase(18:1(9Z)/16:2(9Z,12Z)), encoded by CylT001094-RA or CylT022892-RA. Reaction included by getModelFromHomology
- 1,2-Diacyl-3-O-galactosyl-sn-glycerol(18:1(9Z)/16:2(9Z,12Z)) + 1,2-Diacyl-3-O-galactosyl-sn-glycerol(20:5(5Z,8Z,11Z,14Z,17Z)/16:2(9Z,12Z)) -> 1,2-Diacyl-sn-glycerol(20:5(5Z,8Z,11Z,14Z,17Z)/16:2(9Z,12Z)) + Digalactosyl-diacylglycerol(18:1(9Z)/16:2(9Z,12Z)) in the chloroplast. Galactolipid galactosyltransferase(18:1(9Z)/16:2(9Z,12Z)), encoded by CylT001094-RA or CylT022892-RA. Reaction included by getModelFromHomology
- 1,2-Diacyl-sn-glycerol(20:5(5Z,8Z,11Z,14Z,17Z)/16:2(9Z,12Z)) + UDPgalactose -> 1,2-Diacyl-3-O-galactosyl-sn-glycerol(20:5(5Z,8Z,11Z,14Z,17Z)/16:2(9Z,12Z)) + H+ + UDP C9H11N2O12P2 in the chloroplast. Monogalactosyldiacylglycerol synthase(20:5(5Z,8Z,11Z,14Z,17Z)/16:2(9Z,12Z)), encoded by CylT001357-RA or CylT001891-RA or CylT008022-RA or CylT009158-RA or CylT029590-RA. Reaction included by getModelFromHomology
- 1,2-Diacyl-3-O-galactosyl-sn-glycerol(20:5(5Z,8Z,11Z,14Z,17Z)/16:2(9Z,12Z)) + UDPgalactose -> Digalactosyl-diacylglycerol(20:5(5Z,8Z,11Z,14Z,17Z)/16:2(9Z,12Z)) + H+ + UDP C9H11N2O12P2 in the chloroplast. UDP-galactose-dependent DGDG synthase(20:5(5Z,8Z,11Z,14Z,17Z)/16:2(9Z,12Z)), encoded by CylT001094-RA or CylT022892-RA. Reaction included by getModelFromHomology
- 1,2-Diacyl-3-O-galactosyl-sn-glycerol(16:1(9Z)/16:0) + 1,2-Diacyl-3-O-galactosyl-sn-glycerol(20:5(5Z,8Z,11Z,14Z,17Z)/16:2(9Z,12Z)) -> 1,2-Diacyl-sn-glycerol(20:5(5Z,8Z,11Z,14Z,17Z)/16:2(9Z,12Z)) + Digalactosyl-diacylglycerol(16:1(9Z)/16:0) in the chloroplast. Galactolipid galactosyltransferase(16:1(9Z)/16:0), encoded by CylT001094-RA or CylT022892-RA. Reaction included by getModelFromHomology
- 1,2-Diacyl-3-O-galactosyl-sn-glycerol(20:5(5Z,8Z,11Z,14Z,17Z)/16:2(9Z,12Z)) + 1,2-Diacyl-3-beta-D-galactosyl-sn-glycerol (n-C16 1) -> 1,2-Diacyl-sn-glycerol(20:5(5Z,8Z,11Z,14Z,17Z)/16:2(9Z,12Z)) + Digalactosyl-diacylglycerol(n-C16 1) in the chloroplast. Galactolipid galactosyltransferase(16:1(9Z)/16:1(9Z)), encoded by CylT001094-RA or CylT022892-RA. Reaction included by getModelFromHomology
- 1,2-Diacyl-3-O-galactosyl-sn-glycerol(20:5(5Z,8Z,11Z,14Z,17Z)/16:2(9Z,12Z)) + Monogalactosyldiacylglycerol (1-(9Z)-octadecenoyl,2-(9Z)-hexadecenoyl, 18:1(9Z)/16:1(9Z)) -> 1,2-Diacyl-sn-glycerol(20:5(5Z,8Z,11Z,14Z,17Z)/16:2(9Z,12Z)) + Digalactosyldiacylglycerol (1-(9Z)-octadecenoyl,2-(9Z)-hexadecenoyl, 18:1(9Z)/16:1(9Z)) in the chloroplast. Galactolipid galactosyltransferase(18:1(9Z)/16:1(9Z)), encoded by CylT001094-RA or CylT022892-RA. Reaction included by getModelFromHomology
- 1,2-Diacyl-3-O-galactosyl-sn-glycerol(20:5(5Z,8Z,11Z,14Z,17Z)/16:0) + 1,2-Diacyl-3-O-galactosyl-sn-glycerol(20:5(5Z,8Z,11Z,14Z,17Z)/16:2(9Z,12Z)) -> 1,2-Diacyl-sn-glycerol(20:5(5Z,8Z,11Z,14Z,17Z)/16:2(9Z,12Z)) + Digalactosyl-diacylglycerol(20:5(5Z,8Z,11Z,14Z,17Z)/16:0) in the chloroplast. Galactolipid galactosyltransferase(20:5(5Z,8Z,11Z,14Z,17Z)/16:0), encoded by CylT001094-RA or CylT022892-RA. Reaction included by getModelFromHomology
- 1,2-Diacyl-3-O-galactosyl-sn-glycerol(20:5(5Z,8Z,11Z,14Z,17Z)/16:1(9Z)) + 1,2-Diacyl-3-O-galactosyl-sn-glycerol(20:5(5Z,8Z,11Z,14Z,17Z)/16:2(9Z,12Z)) -> 1,2-Diacyl-sn-glycerol(20:5(5Z,8Z,11Z,14Z,17Z)/16:2(9Z,12Z)) + Digalactosyl-diacylglycerol(20:5(5Z,8Z,11Z,14Z,17Z)/16:1(9Z)) in the chloroplast. Galactolipid galactosyltransferase(20:5(5Z,8Z,11Z,14Z,17Z)/16:1(9Z)), encoded by CylT001094-RA or CylT022892-RA. Reaction included by getModelFromHomology
- 1,2-Diacyl-3-O-galactosyl-sn-glycerol(16:1(9Z)/16:0) + 1,2-Diacyl-3-O-galactosyl-sn-glycerol(20:5(5Z,8Z,11Z,14Z,17Z)/16:2(9Z,12Z)) -> 1,2-Diacyl-sn-glycerol(16:1(9Z)/16:0) + Digalactosyl-diacylglycerol(20:5(5Z,8Z,11Z,14Z,17Z)/16:2(9Z,12Z)) in the chloroplast. Galactolipid galactosyltransferase(20:5(5Z,8Z,11Z,14Z,17Z)/16:2(9Z,12Z)), encoded by CylT001094-RA or CylT022892-RA. Reaction included by getModelFromHomology
- 1,2-Diacyl-3-O-galactosyl-sn-glycerol(20:5(5Z,8Z,11Z,14Z,17Z)/16:2(9Z,12Z)) + 1,2-Diacyl-3-beta-D-galactosyl-sn-glycerol (n-C16 1) -> 1,2-Diacyl-sn-glycerol (dihexadec-9-enoyl, n-C16:1) + Digalactosyl-diacylglycerol(20:5(5Z,8Z,11Z,14Z,17Z)/16:2(9Z,12Z)) in the chloroplast. Galactolipid galactosyltransferase(20:5(5Z,8Z,11Z,14Z,17Z)/16:2(9Z,12Z)), encoded by CylT001094-RA or CylT022892-RA. Reaction included by getModelFromHomology
- 1,2-Diacyl-3-O-galactosyl-sn-glycerol(20:5(5Z,8Z,11Z,14Z,17Z)/16:2(9Z,12Z)) + Monogalactosyldiacylglycerol (1-(9Z)-octadecenoyl,2-(9Z)-hexadecenoyl, 18:1(9Z)/16:1(9Z)) -> 1,2-Diacyl-sn-glycerol (1-(9Z)-octadecenoyl,2-(9Z)-hexadecenoyl, 18:1(9Z)/16:1(9Z)) + Digalactosyl-diacylglycerol(20:5(5Z,8Z,11Z,14Z,17Z)/16:2(9Z,12Z)) in the chloroplast. Galactolipid galactosyltransferase(20:5(5Z,8Z,11Z,14Z,17Z)/16:2(9Z,12Z)), encoded by CylT001094-RA or CylT022892-RA. Reaction included by getModelFromHomology
- 1,2-Diacyl-3-O-galactosyl-sn-glycerol(20:5(5Z,8Z,11Z,14Z,17Z)/16:0) + 1,2-Diacyl-3-O-galactosyl-sn-glycerol(20:5(5Z,8Z,11Z,14Z,17Z)/16:2(9Z,12Z)) -> 1,2-Diacyl-sn-glycerol(20:5(5Z,8Z,11Z,14Z,17Z)/16:0) + Digalactosyl-diacylglycerol(20:5(5Z,8Z,11Z,14Z,17Z)/16:2(9Z,12Z)) in the chloroplast. Galactolipid galactosyltransferase(20:5(5Z,8Z,11Z,14Z,17Z)/16:2(9Z,12Z)), encoded by CylT001094-RA or CylT022892-RA. Reaction included by getModelFromHomology
- 1,2-Diacyl-3-O-galactosyl-sn-glycerol(20:5(5Z,8Z,11Z,14Z,17Z)/16:1(9Z)) + 1,2-Diacyl-3-O-galactosyl-sn-glycerol(20:5(5Z,8Z,11Z,14Z,17Z)/16:2(9Z,12Z)) -> 1,2-Diacyl-sn-glycerol(20:5(5Z,8Z,11Z,14Z,17Z)/16:1(9Z)) + Digalactosyl-diacylglycerol(20:5(5Z,8Z,11Z,14Z,17Z)/16:2(9Z,12Z)) in the chloroplast. Galactolipid galactosyltransferase(20:5(5Z,8Z,11Z,14Z,17Z)/16:2(9Z,12Z)), encoded by CylT001094-RA or CylT022892-RA. Reaction included by getModelFromHomology
- 1,2-Diacyl-3-O-galactosyl-sn-glycerol(18:1(9Z)/16:2(9Z,12Z)) + 1,2-Diacyl-3-O-galactosyl-sn-glycerol(20:5(5Z,8Z,11Z,14Z,17Z)/16:2(9Z,12Z)) -> 1,2-Diacyl-sn-glycerol(18:1(9Z)/16:2(9Z,12Z)) + Digalactosyl-diacylglycerol(20:5(5Z,8Z,11Z,14Z,17Z)/16:2(9Z,12Z)) in the chloroplast. Galactolipid galactosyltransferase(20:5(5Z,8Z,11Z,14Z,17Z)/16:2(9Z,12Z)), encoded by CylT001094-RA or CylT022892-RA. Reaction included by getModelFromHomology
- 2 1,2-Diacyl-3-O-galactosyl-sn-glycerol(20:5(5Z,8Z,11Z,14Z,17Z)/16:2(9Z,12Z)) -> 1,2-Diacyl-sn-glycerol(20:5(5Z,8Z,11Z,14Z,17Z)/16:2(9Z,12Z)) + Digalactosyl-diacylglycerol(20:5(5Z,8Z,11Z,14Z,17Z)/16:2(9Z,12Z)) in the chloroplast. Galactolipid galactosyltransferase(20:5(5Z,8Z,11Z,14Z,17Z)/16:2(9Z,12Z)), encoded by CylT001094-RA or CylT022892-RA. Reaction included by getModelFromHomology
- 1,2-Diacyl-3-O-galactosyl-sn-glycerol(18:1(9Z)/16:3(6Z,9Z,12Z)) + 1,2-Diacyl-3-O-galactosyl-sn-glycerol(20:5(5Z,8Z,11Z,14Z,17Z)/16:2(9Z,12Z)) -> 1,2-Diacyl-sn-glycerol(20:5(5Z,8Z,11Z,14Z,17Z)/16:2(9Z,12Z)) + Digalactosyl-diacylglycerol(18:1(9Z)/16:3(6Z,9Z,12Z)) in the chloroplast. Galactolipid galactosyltransferase(18:1(9Z)/16:3(6Z,9Z,12Z)), encoded by CylT001094-RA or CylT022892-RA. Reaction included by getModelFromHomology
- 1,2-Diacyl-3-O-galactosyl-sn-glycerol(20:5(5Z,8Z,11Z,14Z,17Z)/16:2(9Z,12Z)) + 1,2-Diacyl-3-O-galactosyl-sn-glycerol(20:5(5Z,8Z,11Z,14Z,17Z)/16:3(6Z,9Z,12Z)) -> 1,2-Diacyl-sn-glycerol(20:5(5Z,8Z,11Z,14Z,17Z)/16:2(9Z,12Z)) + Digalactosyl-diacylglycerol(20:5(5Z,8Z,11Z,14Z,17Z)/16:3(6Z,9Z,12Z)) in the chloroplast. Galactolipid galactosyltransferase(20:5(5Z,8Z,11Z,14Z,17Z)/16:3(6Z,9Z,12Z)), encoded by CylT001094-RA or CylT022892-RA. Reaction included by getModelFromHomology
- 1,2-Diacyl-3-O-galactosyl-sn-glycerol(20:5(5Z,8Z,11Z,14Z,17Z)/16:2(9Z,12Z)) + 2 H2O -> (9Z,12Z)-hexadecadienoate + Galactosylglycerol C9H18O8 + 2 H+ + Timnodonic acid C20:5, n-3 in the chloroplast. Galactolipid acylhydrolase (MGDG)(20:5(5Z,8Z,11Z,14Z,17Z)/16:2(9Z,12Z)), encoded by CylT014161-RA. Reaction included by getModelFromHomology
- 1,2-Diacyl-3-O-galactosyl-sn-glycerol(18:1(9Z)/16:2(9Z,12Z)) + 1,2-Diacyl-3-O-galactosyl-sn-glycerol(18:1(9Z)/16:3(6Z,9Z,12Z)) -> 1,2-Diacyl-sn-glycerol(18:1(9Z)/16:2(9Z,12Z)) + Digalactosyl-diacylglycerol(18:1(9Z)/16:3(6Z,9Z,12Z)) in the chloroplast. Galactolipid galactosyltransferase(18:1(9Z)/16:3(6Z,9Z,12Z)), encoded by CylT001094-RA or CylT022892-RA. Reaction included by getModelFromHomology
- 1,2-Diacyl-3-O-galactosyl-sn-glycerol(18:1(9Z)/16:2(9Z,12Z)) + 2 H2O -> (9Z,12Z)-hexadecadienoate + Galactosylglycerol C9H18O8 + 2 H+ + Octadecenoate (n-C18:1) in the chloroplast. Galactolipid acylhydrolase (MGDG)(18:1(9Z)/16:2(9Z,12Z)), encoded by CylT014161-RA. Reaction included by getModelFromHomology
- 1,2-Diacyl-3-O-galactosyl-sn-glycerol(18:1(9Z)/16:3(6Z,9Z,12Z)) + 1,2-Diacyl-3-O-galactosyl-sn-glycerol(20:5(5Z,8Z,11Z,14Z,17Z)/16:3(6Z,9Z,12Z)) -> 1,2-Diacyl-sn-glycerol(18:1(9Z)/16:3(6Z,9Z,12Z)) + Digalactosyl-diacylglycerol(20:5(5Z,8Z,11Z,14Z,17Z)/16:3(6Z,9Z,12Z)) in the chloroplast. Galactolipid galactosyltransferase(20:5(5Z,8Z,11Z,14Z,17Z)/16:3(6Z,9Z,12Z)), encoded by CylT001094-RA or CylT022892-RA. Reaction included by getModelFromHomology
- 2 1,2-Diacyl-3-O-galactosyl-sn-glycerol(20:5(5Z,8Z,11Z,14Z,17Z)/16:3(6Z,9Z,12Z)) -> 1,2-Diacyl-sn-glycerol(20:5(5Z,8Z,11Z,14Z,17Z)/16:3(6Z,9Z,12Z)) + Digalactosyl-diacylglycerol(20:5(5Z,8Z,11Z,14Z,17Z)/16:3(6Z,9Z,12Z)) in the chloroplast. Galactolipid galactosyltransferase(20:5(5Z,8Z,11Z,14Z,17Z)/16:3(6Z,9Z,12Z)), encoded by CylT001094-RA or CylT022892-RA. Reaction included by getModelFromHomology
- 1,2-Diacyl-3-O-galactosyl-sn-glycerol(20:5(5Z,8Z,11Z,14Z,17Z)/16:3(6Z,9Z,12Z)) + 2 H2O -> (6Z,9Z,12Z)-hexadecatrienoate (C16:3) + Galactosylglycerol C9H18O8 + 2 H+ + Timnodonic acid C20:5, n-3 in the chloroplast. Galactolipid acylhydrolase (MGDG)(20:5(5Z,8Z,11Z,14Z,17Z)/16:3(6Z,9Z,12Z)), encoded by CylT014161-RA. Reaction included by getModelFromHomology
- 1,2-Diacyl-3-O-galactosyl-sn-glycerol(20:5(5Z,8Z,11Z,14Z,17Z)/16:1(9Z)) + UDPgalactose -> Digalactosyl-diacylglycerol(20:5(5Z,8Z,11Z,14Z,17Z)/16:1(9Z)) + H+ + UDP C9H11N2O12P2 in the chloroplast. UDP-galactose-dependent DGDG synthase(20:5(5Z,8Z,11Z,14Z,17Z)/16:1(9Z)), encoded by CylT001094-RA or CylT022892-RA. Reaction included by getModelFromHomology
- 1,2-Diacyl-3-O-galactosyl-sn-glycerol(16:1(9Z)/16:0) + 1,2-Diacyl-3-O-galactosyl-sn-glycerol(20:5(5Z,8Z,11Z,14Z,17Z)/16:1(9Z)) -> 1,2-Diacyl-sn-glycerol(20:5(5Z,8Z,11Z,14Z,17Z)/16:1(9Z)) + Digalactosyl-diacylglycerol(16:1(9Z)/16:0) in the chloroplast. Galactolipid galactosyltransferase(16:1(9Z)/16:0), encoded by CylT001094-RA or CylT022892-RA. Reaction included by getModelFromHomology
- 1,2-Diacyl-3-O-galactosyl-sn-glycerol(20:5(5Z,8Z,11Z,14Z,17Z)/16:1(9Z)) + 1,2-Diacyl-3-beta-D-galactosyl-sn-glycerol (n-C16 1) -> 1,2-Diacyl-sn-glycerol(20:5(5Z,8Z,11Z,14Z,17Z)/16:1(9Z)) + Digalactosyl-diacylglycerol(n-C16 1) in the chloroplast. Galactolipid galactosyltransferase(16:1(9Z)/16:1(9Z)), encoded by CylT001094-RA or CylT022892-RA. Reaction included by getModelFromHomology
- 1,2-Diacyl-3-O-galactosyl-sn-glycerol(20:5(5Z,8Z,11Z,14Z,17Z)/16:1(9Z)) + Monogalactosyldiacylglycerol (1-(9Z)-octadecenoyl,2-(9Z)-hexadecenoyl, 18:1(9Z)/16:1(9Z)) -> 1,2-Diacyl-sn-glycerol(20:5(5Z,8Z,11Z,14Z,17Z)/16:1(9Z)) + Digalactosyldiacylglycerol (1-(9Z)-octadecenoyl,2-(9Z)-hexadecenoyl, 18:1(9Z)/16:1(9Z)) in the chloroplast. Galactolipid galactosyltransferase(18:1(9Z)/16:1(9Z)), encoded by CylT001094-RA or CylT022892-RA. Reaction included by getModelFromHomology
- 1,2-Diacyl-3-O-galactosyl-sn-glycerol(16:1(9Z)/16:0) + 1,2-Diacyl-3-O-galactosyl-sn-glycerol(20:5(5Z,8Z,11Z,14Z,17Z)/16:1(9Z)) -> 1,2-Diacyl-sn-glycerol(16:1(9Z)/16:0) + Digalactosyl-diacylglycerol(20:5(5Z,8Z,11Z,14Z,17Z)/16:1(9Z)) in the chloroplast. Galactolipid galactosyltransferase(20:5(5Z,8Z,11Z,14Z,17Z)/16:1(9Z)), encoded by CylT001094-RA or CylT022892-RA. Reaction included by getModelFromHomology
- 1,2-Diacyl-3-O-galactosyl-sn-glycerol(20:5(5Z,8Z,11Z,14Z,17Z)/16:1(9Z)) + 1,2-Diacyl-3-beta-D-galactosyl-sn-glycerol (n-C16 1) -> 1,2-Diacyl-sn-glycerol (dihexadec-9-enoyl, n-C16:1) + Digalactosyl-diacylglycerol(20:5(5Z,8Z,11Z,14Z,17Z)/16:1(9Z)) in the chloroplast. Galactolipid galactosyltransferase(20:5(5Z,8Z,11Z,14Z,17Z)/16:1(9Z)), encoded by CylT001094-RA or CylT022892-RA. Reaction included by getModelFromHomology
- 1,2-Diacyl-3-O-galactosyl-sn-glycerol(20:5(5Z,8Z,11Z,14Z,17Z)/16:1(9Z)) + Monogalactosyldiacylglycerol (1-(9Z)-octadecenoyl,2-(9Z)-hexadecenoyl, 18:1(9Z)/16:1(9Z)) -> 1,2-Diacyl-sn-glycerol (1-(9Z)-octadecenoyl,2-(9Z)-hexadecenoyl, 18:1(9Z)/16:1(9Z)) + Digalactosyl-diacylglycerol(20:5(5Z,8Z,11Z,14Z,17Z)/16:1(9Z)) in the chloroplast. Galactolipid galactosyltransferase(20:5(5Z,8Z,11Z,14Z,17Z)/16:1(9Z)), encoded by CylT001094-RA or CylT022892-RA. Reaction included by getModelFromHomology
- 1,2-Diacyl-3-O-galactosyl-sn-glycerol(20:5(5Z,8Z,11Z,14Z,17Z)/16:0) + 1,2-Diacyl-3-O-galactosyl-sn-glycerol(20:5(5Z,8Z,11Z,14Z,17Z)/16:1(9Z)) -> 1,2-Diacyl-sn-glycerol(20:5(5Z,8Z,11Z,14Z,17Z)/16:0) + Digalactosyl-diacylglycerol(20:5(5Z,8Z,11Z,14Z,17Z)/16:1(9Z)) in the chloroplast. Galactolipid galactosyltransferase(20:5(5Z,8Z,11Z,14Z,17Z)/16:1(9Z)), encoded by CylT001094-RA or CylT022892-RA. Reaction included by getModelFromHomology
- 2 1,2-Diacyl-3-O-galactosyl-sn-glycerol(20:5(5Z,8Z,11Z,14Z,17Z)/16:1(9Z)) -> 1,2-Diacyl-sn-glycerol(20:5(5Z,8Z,11Z,14Z,17Z)/16:1(9Z)) + Digalactosyl-diacylglycerol(20:5(5Z,8Z,11Z,14Z,17Z)/16:1(9Z)) in the chloroplast. Galactolipid galactosyltransferase(20:5(5Z,8Z,11Z,14Z,17Z)/16:1(9Z)), encoded by CylT001094-RA or CylT022892-RA. Reaction included by getModelFromHomology
- 1,2-Diacyl-3-O-galactosyl-sn-glycerol(18:1(9Z)/16:3(6Z,9Z,12Z)) + 1,2-Diacyl-3-O-galactosyl-sn-glycerol(20:5(5Z,8Z,11Z,14Z,17Z)/16:1(9Z)) -> 1,2-Diacyl-sn-glycerol(20:5(5Z,8Z,11Z,14Z,17Z)/16:1(9Z)) + Digalactosyl-diacylglycerol(18:1(9Z)/16:3(6Z,9Z,12Z)) in the chloroplast. Galactolipid galactosyltransferase(18:1(9Z)/16:3(6Z,9Z,12Z)), encoded by CylT001094-RA or CylT022892-RA. Reaction included by getModelFromHomology
- 1,2-Diacyl-3-O-galactosyl-sn-glycerol(20:5(5Z,8Z,11Z,14Z,17Z)/16:1(9Z)) + 2 H2O -> Galactosylglycerol C9H18O8 + 2 H+ + Hexadecenoate (n-C16:1) + Timnodonic acid C20:5, n-3 in the chloroplast. Galactolipid acylhydrolase (MGDG)(20:5(5Z,8Z,11Z,14Z,17Z)/16:1(9Z)), encoded by CylT014161-RA. Reaction included by getModelFromHomology
- 1,2-Diacyl-3-O-galactosyl-sn-glycerol(20:5(5Z,8Z,11Z,14Z,17Z)/16:0) + 2 H2O -> Galactosylglycerol C9H18O8 + 2 H+ + Hexadecanoate (n-C16:0) + Timnodonic acid C20:5, n-3 in the chloroplast. Galactolipid acylhydrolase (MGDG)(20:5(5Z,8Z,11Z,14Z,17Z)/16:0), encoded by CylT014161-RA. Reaction included by getModelFromHomology
- 2 1,2-Diacyl-3-O-galactosyl-sn-glycerol(18:1(9Z)/16:3(6Z,9Z,12Z)) -> 1,2-Diacyl-sn-glycerol(18:1(9Z)/16:3(6Z,9Z,12Z)) + Digalactosyl-diacylglycerol(18:1(9Z)/16:3(6Z,9Z,12Z)) in the chloroplast. Galactolipid galactosyltransferase(18:1(9Z)/16:3(6Z,9Z,12Z)), encoded by CylT001094-RA or CylT022892-RA. Reaction included by getModelFromHomology
- 1,2-Diacyl-3-O-galactosyl-sn-glycerol(18:1(9Z)/16:3(6Z,9Z,12Z)) + 2 H2O -> (6Z,9Z,12Z)-hexadecatrienoate (C16:3) + Galactosylglycerol C9H18O8 + 2 H+ + Octadecenoate (n-C18:1) in the chloroplast. Galactolipid acylhydrolase (MGDG)(18:1(9Z)/16:3(6Z,9Z,12Z)), encoded by CylT014161-RA. Reaction included by getModelFromHomology
- Monogalactosyldiacylglycerol (1-(9Z)-octadecenoyl,2-(9Z)-hexadecenoyl, 18:1(9Z)/16:1(9Z)) + UDPgalactose -> Digalactosyldiacylglycerol (1-(9Z)-octadecenoyl,2-(9Z)-hexadecenoyl, 18:1(9Z)/16:1(9Z)) + H+ + UDP C9H11N2O12P2 in the chloroplast. Digalactosyldiacylglycerol synthase (18:1(9Z)/16:1(9Z)), encoded by CylT001094-RA or CylT022892-RA. Reaction included by getModelFromHomology
- 1,2-Diacyl-3-O-galactosyl-sn-glycerol(16:1(9Z)/16:0) + Monogalactosyldiacylglycerol (1-(9Z)-octadecenoyl,2-(9Z)-hexadecenoyl, 18:1(9Z)/16:1(9Z)) -> 1,2-Diacyl-sn-glycerol (1-(9Z)-octadecenoyl,2-(9Z)-hexadecenoyl, 18:1(9Z)/16:1(9Z)) + Digalactosyl-diacylglycerol(16:1(9Z)/16:0) in the chloroplast. Galactolipid galactosyltransferase(16:1(9Z)/16:0), encoded by CylT001094-RA or CylT022892-RA. Reaction included by getModelFromHomology
- 1,2-Diacyl-3-O-galactosyl-sn-glycerol(16:1(9Z)/16:0) + Monogalactosyldiacylglycerol (1-(9Z)-octadecenoyl,2-(9Z)-hexadecenoyl, 18:1(9Z)/16:1(9Z)) -> 1,2-Diacyl-sn-glycerol(16:1(9Z)/16:0) + Digalactosyldiacylglycerol (1-(9Z)-octadecenoyl,2-(9Z)-hexadecenoyl, 18:1(9Z)/16:1(9Z)) in the chloroplast. Galactolipid galactosyltransferase(18:1(9Z)/16:1(9Z)), encoded by CylT001094-RA or CylT022892-RA. Reaction included by getModelFromHomology
- 1,2-Diacyl-3-beta-D-galactosyl-sn-glycerol (n-C16 1) + Monogalactosyldiacylglycerol (1-(9Z)-octadecenoyl,2-(9Z)-hexadecenoyl, 18:1(9Z)/16:1(9Z)) -> 1,2-Diacyl-sn-glycerol (dihexadec-9-enoyl, n-C16:1) + Digalactosyldiacylglycerol (1-(9Z)-octadecenoyl,2-(9Z)-hexadecenoyl, 18:1(9Z)/16:1(9Z)) in the chloroplast. Galactolipid galactosyltransferase(18:1(9Z)/16:1(9Z)), encoded by CylT001094-RA or CylT022892-RA. Reaction included by getModelFromHomology
- 2 Monogalactosyldiacylglycerol (1-(9Z)-octadecenoyl,2-(9Z)-hexadecenoyl, 18:1(9Z)/16:1(9Z)) -> 1,2-Diacyl-sn-glycerol (1-(9Z)-octadecenoyl,2-(9Z)-hexadecenoyl, 18:1(9Z)/16:1(9Z)) + Digalactosyldiacylglycerol (1-(9Z)-octadecenoyl,2-(9Z)-hexadecenoyl, 18:1(9Z)/16:1(9Z)) in the chloroplast. Galactolipid galactosyltransferase(18:1(9Z)/16:1(9Z)), encoded by CylT001094-RA or CylT022892-RA. Reaction included by getModelFromHomology
- 2 H2O + Monogalactosyldiacylglycerol (1-(9Z)-octadecenoyl,2-(9Z)-hexadecenoyl, 18:1(9Z)/16:1(9Z)) -> Galactosylglycerol C9H18O8 + 2 H+ + Hexadecenoate (n-C16:1) + Octadecenoate (n-C18:1) in the chloroplast. Galactolipid acylhydrolase (MGDG)(18:1(9Z)/16:1(9Z)), encoded by CylT014161-RA. Reaction included by getModelFromHomology
- 1,2-Diacyl-3-beta-D-galactosyl-sn-glycerol (n-C16 1) + 2 H2O -> Galactosylglycerol C9H18O8 + 2 H+ + 2 Hexadecenoate (n-C16:1) in the chloroplast. Galactolipid acylhydrolase (MGDG)(16:1(9Z)/16:1(9Z)), encoded by CylT014161-RA. Reaction included by getModelFromHomology
- 1,2-Diacyl-3-O-galactosyl-sn-glycerol(16:1(9Z)/16:0) + 2 H2O -> Galactosylglycerol C9H18O8 + 2 H+ + Hexadecanoate (n-C16:0) + Hexadecenoate (n-C16:1) in the chloroplast. Galactolipid acylhydrolase (MGDG)(16:1(9Z)/16:0), encoded by CylT014161-RA. Reaction included by getModelFromHomology
- 1,2-Diacyl-sn-glycerol(20:5(5Z,8Z,11Z,14Z,17Z)/20:5(5Z,8Z,11Z,14Z,17Z)) + UDPgalactose -> 1,2-Diacyl-3-O-galactosyl-sn-glycerol(20:5(5Z,8Z,11Z,14Z,17Z)/20:5(5Z,8Z,11Z,14Z,17Z)) + H+ + UDP C9H11N2O12P2 in the cytosol. Monogalactosyldiacylglycerol synthase(20:5(5Z,8Z,11Z,14Z,17Z)/20:5(5Z,8Z,11Z,14Z,17Z)), encoded by CylT001891-RA or CylT008022-RA or CylT009158-RA or CylT029590-RA. Reaction included by getModelFromHomology
- 1,2-Diacyl-3-O-galactosyl-sn-glycerol(20:5(5Z,8Z,11Z,14Z,17Z)/20:5(5Z,8Z,11Z,14Z,17Z)) + UDPgalactose -> Digalactosyl-diacylglycerol(20:5(5Z,8Z,11Z,14Z,17Z)/20:5(5Z,8Z,11Z,14Z,17Z)) + H+ + UDP C9H11N2O12P2 in the cytosol. UDP-galactose-dependent DGDG synthase(20:5(5Z,8Z,11Z,14Z,17Z)/20:5(5Z,8Z,11Z,14Z,17Z)), encoded by CylT001094-RA or CylT022892-RA. Reaction included by getModelFromHomology
- Digalactosyl-diacylglycerol(20:5(5Z,8Z,11Z,14Z,17Z)/20:5(5Z,8Z,11Z,14Z,17Z)) + H2O -> 1,2-Diacyl-3-O-galactosyl-sn-glycerol(20:5(5Z,8Z,11Z,14Z,17Z)/20:5(5Z,8Z,11Z,14Z,17Z)) + D-Galactose in the cytosol. Digalactosyl-diacylglycerol galactohydrolase (20:5(5Z,8Z,11Z,14Z,17Z)/20:5(5Z,8Z,11Z,14Z,17Z)), encoded by CylT019635-RA. Reaction included by getModelFromHomology
- 2 1,2-Diacyl-3-O-galactosyl-sn-glycerol(20:5(5Z,8Z,11Z,14Z,17Z)/20:5(5Z,8Z,11Z,14Z,17Z)) -> 1,2-Diacyl-sn-glycerol(20:5(5Z,8Z,11Z,14Z,17Z)/20:5(5Z,8Z,11Z,14Z,17Z)) + Digalactosyl-diacylglycerol(20:5(5Z,8Z,11Z,14Z,17Z)/20:5(5Z,8Z,11Z,14Z,17Z)) in the cytosol. Galactolipid galactosyltransferase(20:5(5Z,8Z,11Z,14Z,17Z)/20:5(5Z,8Z,11Z,14Z,17Z)), encoded by CylT008927-RA. Reaction included by getModelFromHomology
- 1,2-Diacyl-3-O-galactosyl-sn-glycerol(20:5(5Z,8Z,11Z,14Z,17Z)/16:1(9Z)) + 1,2-Diacyl-3-O-galactosyl-sn-glycerol(20:5(5Z,8Z,11Z,14Z,17Z)/20:5(5Z,8Z,11Z,14Z,17Z)) -> 1,2-Diacyl-sn-glycerol(20:5(5Z,8Z,11Z,14Z,17Z)/16:1(9Z)) + Digalactosyl-diacylglycerol(20:5(5Z,8Z,11Z,14Z,17Z)/20:5(5Z,8Z,11Z,14Z,17Z)) in the cytosol. Galactolipid galactosyltransferase(20:5(5Z,8Z,11Z,14Z,17Z)/20:5(5Z,8Z,11Z,14Z,17Z)), encoded by CylT008927-RA. Reaction included by getModelFromHomology
- 1,2-Diacyl-sn-glycerol(20:5(5Z,8Z,11Z,14Z,17Z)/16:1(9Z)) + UDPgalactose -> 1,2-Diacyl-3-O-galactosyl-sn-glycerol(20:5(5Z,8Z,11Z,14Z,17Z)/16:1(9Z)) + H+ + UDP C9H11N2O12P2 in the cytosol. Monogalactosyldiacylglycerol synthase(20:5(5Z,8Z,11Z,14Z,17Z)/16:1(9Z)), encoded by CylT001891-RA or CylT008022-RA or CylT009158-RA or CylT029590-RA. Reaction included by getModelFromHomology
- 1,2-Diacyl-3-O-galactosyl-sn-glycerol(20:5(5Z,8Z,11Z,14Z,17Z)/16:1(9Z)) + UDPgalactose -> Digalactosyl-diacylglycerol(20:5(5Z,8Z,11Z,14Z,17Z)/16:1(9Z)) + H+ + UDP C9H11N2O12P2 in the cytosol. UDP-galactose-dependent DGDG synthase(20:5(5Z,8Z,11Z,14Z,17Z)/16:1(9Z)), encoded by CylT001094-RA or CylT022892-RA. Reaction included by getModelFromHomology
- Digalactosyl-diacylglycerol(20:5(5Z,8Z,11Z,14Z,17Z)/16:1(9Z)) + H2O -> 1,2-Diacyl-3-O-galactosyl-sn-glycerol(20:5(5Z,8Z,11Z,14Z,17Z)/16:1(9Z)) + D-Galactose in the cytosol. Digalactosyl-diacylglycerol galactohydrolase (20:5(5Z,8Z,11Z,14Z,17Z)/16:1(9Z)), encoded by CylT019635-RA. Reaction included by getModelFromHomology
- 1,2-Diacyl-3-O-galactosyl-sn-glycerol(20:5(5Z,8Z,11Z,14Z,17Z)/16:1(9Z)) + 1,2-Diacyl-3-O-galactosyl-sn-glycerol(20:5(5Z,8Z,11Z,14Z,17Z)/20:5(5Z,8Z,11Z,14Z,17Z)) -> 1,2-Diacyl-sn-glycerol(20:5(5Z,8Z,11Z,14Z,17Z)/20:5(5Z,8Z,11Z,14Z,17Z)) + Digalactosyl-diacylglycerol(20:5(5Z,8Z,11Z,14Z,17Z)/16:1(9Z)) in the cytosol. Galactolipid galactosyltransferase(20:5(5Z,8Z,11Z,14Z,17Z)/16:1(9Z)), encoded by CylT008927-RA. Reaction included by getModelFromHomology
- 2 1,2-Diacyl-3-O-galactosyl-sn-glycerol(20:5(5Z,8Z,11Z,14Z,17Z)/16:1(9Z)) -> 1,2-Diacyl-sn-glycerol(20:5(5Z,8Z,11Z,14Z,17Z)/16:1(9Z)) + Digalactosyl-diacylglycerol(20:5(5Z,8Z,11Z,14Z,17Z)/16:1(9Z)) in the cytosol. Galactolipid galactosyltransferase(20:5(5Z,8Z,11Z,14Z,17Z)/16:1(9Z)), encoded by CylT008927-RA. Reaction included by getModelFromHomology
- 1,2-Diacyl-3-O-galactosyl-sn-glycerol(14:0/16:0) + 1,2-Diacyl-3-O-galactosyl-sn-glycerol(20:5(5Z,8Z,11Z,14Z,17Z)/16:1(9Z)) -> 1,2-Diacyl-sn-glycerol(14:0/16:0) + Digalactosyl-diacylglycerol(20:5(5Z,8Z,11Z,14Z,17Z)/16:1(9Z)) in the cytosol. Galactolipid galactosyltransferase(20:5(5Z,8Z,11Z,14Z,17Z)/16:1(9Z)), encoded by CylT008927-RA. Reaction included by getModelFromHomology
- 1,2-Diacyl-sn-glycerol(14:0/16:0) + UDPgalactose -> 1,2-Diacyl-3-O-galactosyl-sn-glycerol(14:0/16:0) + H+ + UDP C9H11N2O12P2 in the cytosol. Monogalactosyldiacylglycerol synthase(14:0/16:0), encoded by CylT001891-RA or CylT008022-RA or CylT009158-RA or CylT029590-RA. Reaction included by getModelFromHomology
- 1,2-Diacyl-3-O-galactosyl-sn-glycerol(14:0/16:0) + UDPgalactose -> Digalactosyl-diacylglycerol(14:0/16:0) + H+ + UDP C9H11N2O12P2 in the cytosol. UDP-galactose-dependent DGDG synthase(14:0/16:0), encoded by CylT001094-RA or CylT022892-RA. Reaction included by getModelFromHomology
- Digalactosyl-diacylglycerol(14:0/16:0) + H2O -> 1,2-Diacyl-3-O-galactosyl-sn-glycerol(14:0/16:0) + D-Galactose in the cytosol. Digalactosyl-diacylglycerol galactohydrolase (14:0/16:0), encoded by CylT019635-RA. Reaction included by getModelFromHomology
- 1,2-Diacyl-3-O-galactosyl-sn-glycerol(14:0/16:0) + 1,2-Diacyl-3-O-galactosyl-sn-glycerol(20:5(5Z,8Z,11Z,14Z,17Z)/20:5(5Z,8Z,11Z,14Z,17Z)) -> 1,2-Diacyl-sn-glycerol(14:0/16:0) + Digalactosyl-diacylglycerol(20:5(5Z,8Z,11Z,14Z,17Z)/20:5(5Z,8Z,11Z,14Z,17Z)) in the cytosol. Galactolipid galactosyltransferase(20:5(5Z,8Z,11Z,14Z,17Z)/20:5(5Z,8Z,11Z,14Z,17Z)), encoded by CylT008927-RA. Reaction included by getModelFromHomology
- 1,2-Diacyl-3-O-galactosyl-sn-glycerol(14:0/16:0) + 1,2-Diacyl-3-O-galactosyl-sn-glycerol(20:5(5Z,8Z,11Z,14Z,17Z)/20:5(5Z,8Z,11Z,14Z,17Z)) -> 1,2-Diacyl-sn-glycerol(20:5(5Z,8Z,11Z,14Z,17Z)/20:5(5Z,8Z,11Z,14Z,17Z)) + Digalactosyl-diacylglycerol(14:0/16:0) in the cytosol. Galactolipid galactosyltransferase(14:0/16:0), encoded by CylT008927-RA. Reaction included by getModelFromHomology
- 1,2-Diacyl-3-O-galactosyl-sn-glycerol(14:0/16:0) + 1,2-Diacyl-3-O-galactosyl-sn-glycerol(20:5(5Z,8Z,11Z,14Z,17Z)/16:1(9Z)) -> 1,2-Diacyl-sn-glycerol(20:5(5Z,8Z,11Z,14Z,17Z)/16:1(9Z)) + Digalactosyl-diacylglycerol(14:0/16:0) in the cytosol. Galactolipid galactosyltransferase(14:0/16:0), encoded by CylT008927-RA. Reaction included by getModelFromHomology
- 2 1,2-Diacyl-3-O-galactosyl-sn-glycerol(14:0/16:0) -> 1,2-Diacyl-sn-glycerol(14:0/16:0) + Digalactosyl-diacylglycerol(14:0/16:0) in the cytosol. Galactolipid galactosyltransferase(14:0/16:0), encoded by CylT008927-RA. Reaction included by getModelFromHomology
- 1,2-Diacyl-3-O-galactosyl-sn-glycerol(14:0/16:0) + 1,2-Diacyl-3-beta-D-galactosyl-sn-glycerol (n-C16) -> 1,2-Diacyl-sn-glycerol (dihexadecanoyl, n-C16:0) + Digalactosyl-diacylglycerol(14:0/16:0) in the cytosol. Galactolipid galactosyltransferase(14:0/16:0), encoded by CylT008927-RA. Reaction included by getModelFromHomology
- 1,2-Diacyl-sn-glycerol (dihexadecanoyl, n-C16:0) + UDPgalactose -> 1,2-Diacyl-3-beta-D-galactosyl-sn-glycerol (n-C16) + H+ + UDP C9H11N2O12P2 in the cytosol. UDPgalactose 1,2-diacylglycerol 3-beta-D-galactosyltransferase (n-C16 0), encoded by CylT001891-RA or CylT008022-RA or CylT009158-RA or CylT029590-RA. Reaction included by getModelFromHomology
- 1,2-Diacyl-3-beta-D-galactosyl-sn-glycerol (n-C16) + UDPgalactose -> Digalactosyl-diacylglycerol(n-C16) + H+ + UDP C9H11N2O12P2 in the cytosol. UDP-galactose-dependent DGDG synthase(16:0/16:0), encoded by CylT001094-RA or CylT022892-RA. Reaction included by getModelFromHomology
- Digalactosyl-diacylglycerol(n-C16) + H2O -> 1,2-Diacyl-3-beta-D-galactosyl-sn-glycerol (n-C16) + D-Galactose in the cytosol. Digalactosyl-diacylglycerol galactohydrolase (16:0/16:0), encoded by CylT019635-RA. Reaction included by getModelFromHomology
- 1,2-Diacyl-3-O-galactosyl-sn-glycerol(20:5(5Z,8Z,11Z,14Z,17Z)/20:5(5Z,8Z,11Z,14Z,17Z)) + 1,2-Diacyl-3-beta-D-galactosyl-sn-glycerol (n-C16) -> 1,2-Diacyl-sn-glycerol (dihexadecanoyl, n-C16:0) + Digalactosyl-diacylglycerol(20:5(5Z,8Z,11Z,14Z,17Z)/20:5(5Z,8Z,11Z,14Z,17Z)) in the cytosol. Galactolipid galactosyltransferase(20:5(5Z,8Z,11Z,14Z,17Z)/20:5(5Z,8Z,11Z,14Z,17Z)), encoded by CylT008927-RA. Reaction included by getModelFromHomology
- 1,2-Diacyl-3-O-galactosyl-sn-glycerol(20:5(5Z,8Z,11Z,14Z,17Z)/16:1(9Z)) + 1,2-Diacyl-3-beta-D-galactosyl-sn-glycerol (n-C16) -> 1,2-Diacyl-sn-glycerol (dihexadecanoyl, n-C16:0) + Digalactosyl-diacylglycerol(20:5(5Z,8Z,11Z,14Z,17Z)/16:1(9Z)) in the cytosol. Galactolipid galactosyltransferase(20:5(5Z,8Z,11Z,14Z,17Z)/16:1(9Z)), encoded by CylT008927-RA. Reaction included by getModelFromHomology
- 1,2-Diacyl-3-O-galactosyl-sn-glycerol(20:5(5Z,8Z,11Z,14Z,17Z)/20:5(5Z,8Z,11Z,14Z,17Z)) + 1,2-Diacyl-3-beta-D-galactosyl-sn-glycerol (n-C16) -> 1,2-Diacyl-sn-glycerol(20:5(5Z,8Z,11Z,14Z,17Z)/20:5(5Z,8Z,11Z,14Z,17Z)) + Digalactosyl-diacylglycerol(n-C16) in the cytosol. Galactolipid galactosyltransferase(16:0/16:0), encoded by CylT008927-RA. Reaction included by getModelFromHomology
- 1,2-Diacyl-3-O-galactosyl-sn-glycerol(20:5(5Z,8Z,11Z,14Z,17Z)/16:1(9Z)) + 1,2-Diacyl-3-beta-D-galactosyl-sn-glycerol (n-C16) -> 1,2-Diacyl-sn-glycerol(20:5(5Z,8Z,11Z,14Z,17Z)/16:1(9Z)) + Digalactosyl-diacylglycerol(n-C16) in the cytosol. Galactolipid galactosyltransferase(16:0/16:0), encoded by CylT008927-RA. Reaction included by getModelFromHomology
- 1,2-Diacyl-3-O-galactosyl-sn-glycerol(14:0/16:0) + 1,2-Diacyl-3-beta-D-galactosyl-sn-glycerol (n-C16) -> 1,2-Diacyl-sn-glycerol(14:0/16:0) + Digalactosyl-diacylglycerol(n-C16) in the cytosol. Galactolipid galactosyltransferase(16:0/16:0), encoded by CylT008927-RA. Reaction included by getModelFromHomology
- 2 1,2-Diacyl-3-beta-D-galactosyl-sn-glycerol (n-C16) -> 1,2-Diacyl-sn-glycerol (dihexadecanoyl, n-C16:0) + Digalactosyl-diacylglycerol(n-C16) in the cytosol. Galactolipid galactosyltransferase(16:0/16:0), encoded by CylT008927-RA. Reaction included by getModelFromHomology
- 1,2-Diacyl-3-beta-D-galactosyl-sn-glycerol (n-C16) + Monogalactosyldiacylglycerol (1-(9Z)-octadecenoyl,2-(9Z)-hexadecenoyl, 18:1(9Z)/16:1(9Z)) -> 1,2-Diacyl-sn-glycerol (1-(9Z)-octadecenoyl,2-(9Z)-hexadecenoyl, 18:1(9Z)/16:1(9Z)) + Digalactosyl-diacylglycerol(n-C16) in the cytosol. Galactolipid galactosyltransferase(16:0/16:0), encoded by CylT008927-RA. Reaction included by getModelFromHomology
- 1,2-Diacyl-sn-glycerol (1-(9Z)-octadecenoyl,2-(9Z)-hexadecenoyl, 18:1(9Z)/16:1(9Z)) + UDPgalactose -> H+ + Monogalactosyldiacylglycerol (1-(9Z)-octadecenoyl,2-(9Z)-hexadecenoyl, 18:1(9Z)/16:1(9Z)) + UDP C9H11N2O12P2 in the cytosol. Monogalactosyldiacylglycerol synthase(18:1(9Z)/16:1(9Z)), encoded by CylT001891-RA or CylT008022-RA or CylT009158-RA or CylT029590-RA. Reaction included by getModelFromHomology
- Monogalactosyldiacylglycerol (1-(9Z)-octadecenoyl,2-(9Z)-hexadecenoyl, 18:1(9Z)/16:1(9Z)) + UDPgalactose -> Digalactosyldiacylglycerol (1-(9Z)-octadecenoyl,2-(9Z)-hexadecenoyl, 18:1(9Z)/16:1(9Z)) + H+ + UDP C9H11N2O12P2 in the cytosol. UDP-galactose-dependent DGDG synthase(18:1(9Z)/16:1(9Z)), encoded by CylT001094-RA or CylT022892-RA. Reaction included by getModelFromHomology
- Digalactosyldiacylglycerol (1-(9Z)-octadecenoyl,2-(9Z)-hexadecenoyl, 18:1(9Z)/16:1(9Z)) + H2O -> D-Galactose + Monogalactosyldiacylglycerol (1-(9Z)-octadecenoyl,2-(9Z)-hexadecenoyl, 18:1(9Z)/16:1(9Z)) in the cytosol. Digalactosyl-diacylglycerol galactohydrolase (18:1(9Z)/16:1(9Z)), encoded by CylT019635-RA. Reaction included by getModelFromHomology
- 1,2-Diacyl-3-O-galactosyl-sn-glycerol(20:5(5Z,8Z,11Z,14Z,17Z)/20:5(5Z,8Z,11Z,14Z,17Z)) + Monogalactosyldiacylglycerol (1-(9Z)-octadecenoyl,2-(9Z)-hexadecenoyl, 18:1(9Z)/16:1(9Z)) -> 1,2-Diacyl-sn-glycerol (1-(9Z)-octadecenoyl,2-(9Z)-hexadecenoyl, 18:1(9Z)/16:1(9Z)) + Digalactosyl-diacylglycerol(20:5(5Z,8Z,11Z,14Z,17Z)/20:5(5Z,8Z,11Z,14Z,17Z)) in the cytosol. Galactolipid galactosyltransferase(20:5(5Z,8Z,11Z,14Z,17Z)/20:5(5Z,8Z,11Z,14Z,17Z)), encoded by CylT008927-RA. Reaction included by getModelFromHomology
- 1,2-Diacyl-3-O-galactosyl-sn-glycerol(20:5(5Z,8Z,11Z,14Z,17Z)/16:1(9Z)) + Monogalactosyldiacylglycerol (1-(9Z)-octadecenoyl,2-(9Z)-hexadecenoyl, 18:1(9Z)/16:1(9Z)) -> 1,2-Diacyl-sn-glycerol (1-(9Z)-octadecenoyl,2-(9Z)-hexadecenoyl, 18:1(9Z)/16:1(9Z)) + Digalactosyl-diacylglycerol(20:5(5Z,8Z,11Z,14Z,17Z)/16:1(9Z)) in the cytosol. Galactolipid galactosyltransferase(20:5(5Z,8Z,11Z,14Z,17Z)/16:1(9Z)), encoded by CylT008927-RA. Reaction included by getModelFromHomology
- 1,2-Diacyl-3-O-galactosyl-sn-glycerol(14:0/16:0) + Monogalactosyldiacylglycerol (1-(9Z)-octadecenoyl,2-(9Z)-hexadecenoyl, 18:1(9Z)/16:1(9Z)) -> 1,2-Diacyl-sn-glycerol (1-(9Z)-octadecenoyl,2-(9Z)-hexadecenoyl, 18:1(9Z)/16:1(9Z)) + Digalactosyl-diacylglycerol(14:0/16:0) in the cytosol. Galactolipid galactosyltransferase(14:0/16:0), encoded by CylT008927-RA. Reaction included by getModelFromHomology
- 1,2-Diacyl-3-O-galactosyl-sn-glycerol(20:5(5Z,8Z,11Z,14Z,17Z)/20:5(5Z,8Z,11Z,14Z,17Z)) + Monogalactosyldiacylglycerol (1-(9Z)-octadecenoyl,2-(9Z)-hexadecenoyl, 18:1(9Z)/16:1(9Z)) -> 1,2-Diacyl-sn-glycerol(20:5(5Z,8Z,11Z,14Z,17Z)/20:5(5Z,8Z,11Z,14Z,17Z)) + Digalactosyldiacylglycerol (1-(9Z)-octadecenoyl,2-(9Z)-hexadecenoyl, 18:1(9Z)/16:1(9Z)) in the cytosol. Galactolipid galactosyltransferase(18:1(9Z)/16:1(9Z)), encoded by CylT008927-RA. Reaction included by getModelFromHomology
- 1,2-Diacyl-3-O-galactosyl-sn-glycerol(20:5(5Z,8Z,11Z,14Z,17Z)/16:1(9Z)) + Monogalactosyldiacylglycerol (1-(9Z)-octadecenoyl,2-(9Z)-hexadecenoyl, 18:1(9Z)/16:1(9Z)) -> 1,2-Diacyl-sn-glycerol(20:5(5Z,8Z,11Z,14Z,17Z)/16:1(9Z)) + Digalactosyldiacylglycerol (1-(9Z)-octadecenoyl,2-(9Z)-hexadecenoyl, 18:1(9Z)/16:1(9Z)) in the cytosol. Galactolipid galactosyltransferase(18:1(9Z)/16:1(9Z)), encoded by CylT008927-RA. Reaction included by getModelFromHomology
- 1,2-Diacyl-3-O-galactosyl-sn-glycerol(14:0/16:0) + Monogalactosyldiacylglycerol (1-(9Z)-octadecenoyl,2-(9Z)-hexadecenoyl, 18:1(9Z)/16:1(9Z)) -> 1,2-Diacyl-sn-glycerol(14:0/16:0) + Digalactosyldiacylglycerol (1-(9Z)-octadecenoyl,2-(9Z)-hexadecenoyl, 18:1(9Z)/16:1(9Z)) in the cytosol. Galactolipid galactosyltransferase(18:1(9Z)/16:1(9Z)), encoded by CylT008927-RA. Reaction included by getModelFromHomology
- 1,2-Diacyl-3-beta-D-galactosyl-sn-glycerol (n-C16) + Monogalactosyldiacylglycerol (1-(9Z)-octadecenoyl,2-(9Z)-hexadecenoyl, 18:1(9Z)/16:1(9Z)) -> 1,2-Diacyl-sn-glycerol (dihexadecanoyl, n-C16:0) + Digalactosyldiacylglycerol (1-(9Z)-octadecenoyl,2-(9Z)-hexadecenoyl, 18:1(9Z)/16:1(9Z)) in the cytosol. Galactolipid galactosyltransferase(18:1(9Z)/16:1(9Z)), encoded by CylT008927-RA. Reaction included by getModelFromHomology
- 2 Monogalactosyldiacylglycerol (1-(9Z)-octadecenoyl,2-(9Z)-hexadecenoyl, 18:1(9Z)/16:1(9Z)) -> 1,2-Diacyl-sn-glycerol (1-(9Z)-octadecenoyl,2-(9Z)-hexadecenoyl, 18:1(9Z)/16:1(9Z)) + Digalactosyldiacylglycerol (1-(9Z)-octadecenoyl,2-(9Z)-hexadecenoyl, 18:1(9Z)/16:1(9Z)) in the cytosol. Galactolipid galactosyltransferase(18:1(9Z)/16:1(9Z)), encoded by CylT008927-RA. Reaction included by getModelFromHomology
- H2O + Monogalactosyldiacylglycerol (1-(9Z)-octadecenoyl,2-(9Z)-hexadecenoyl, 18:1(9Z)/16:1(9Z)) -> 1,2-Diacyl-sn-glycerol (1-(9Z)-octadecenoyl,2-(9Z)-hexadecenoyl, 18:1(9Z)/16:1(9Z)) + D-Galactose in the cytosol. Monogalactosyl-diacylglycerol galactohydrolase (18:1(9Z)/16:1(9Z)), encoded by CylT002673-RA or CylT003454-RA. Reaction included by getModelFromHomology
- 1,2-Diacyl-3-beta-D-galactosyl-sn-glycerol (n-C16) + H2O -> 1,2-Diacyl-sn-glycerol (dihexadecanoyl, n-C16:0) + D-Galactose in the cytosol. Monogalactosyl-diacylglycerol galactohydrolase (16:0/16:0), encoded by CylT002673-RA or CylT003454-RA. Reaction included by getModelFromHomology
- 1,2-Diacyl-3-O-galactosyl-sn-glycerol(14:0/16:0) + H2O -> 1,2-Diacyl-sn-glycerol(14:0/16:0) + D-Galactose in the cytosol. Monogalactosyl-diacylglycerol galactohydrolase (14:0/16:0), encoded by CylT002673-RA or CylT003454-RA. Reaction included by getModelFromHomology
- 1,2-Diacyl-3-O-galactosyl-sn-glycerol(20:5(5Z,8Z,11Z,14Z,17Z)/16:1(9Z)) + H2O -> 1,2-Diacyl-sn-glycerol(20:5(5Z,8Z,11Z,14Z,17Z)/16:1(9Z)) + D-Galactose in the cytosol. Monogalactosyl-diacylglycerol galactohydrolase (20:5(5Z,8Z,11Z,14Z,17Z)/16:1(9Z)), encoded by CylT002673-RA or CylT003454-RA. Reaction included by getModelFromHomology
- 1,2-Diacyl-3-O-galactosyl-sn-glycerol(20:5(5Z,8Z,11Z,14Z,17Z)/20:5(5Z,8Z,11Z,14Z,17Z)) + H2O -> 1,2-Diacyl-sn-glycerol(20:5(5Z,8Z,11Z,14Z,17Z)/20:5(5Z,8Z,11Z,14Z,17Z)) + D-Galactose in the cytosol. Monogalactosyl-diacylglycerol galactohydrolase (20:5(5Z,8Z,11Z,14Z,17Z)/20:5(5Z,8Z,11Z,14Z,17Z)), encoded by CylT002673-RA or CylT003454-RA. Reaction included by getModelFromHomology

Subsystem: Galactoglycerolipid metabolism